Reactions with no subsystem in Fructilactobacillus sanfranciscensis TMW 1.1304 (part 2 of 2)
Subsystem of KBase model GCF_000225325.1, a genome-scale metabolic model of Fructilactobacillus sanfranciscensis TMW 1.1304. It holds 211 reactions and 148 genes.

94. 13-methyl-3-hydroxy-tetra-decanoyl-ACP hydro-lyase, EC 4.2.1.0
   13-methyl-3-hydroxy-tetra-decanoyl-ACP => H2O + 13-methyl-trans-tetra-dec-2-enoyl-ACP  (cytosol)

95. 13-methyl-trans-tetra-dec-2-enoyl-ACP:NAD+ oxidoreductase (A-specific), EC 1.3.1.0
   NADH + H+ + 13-methyl-trans-tetra-dec-2-enoyl-ACP => NAD + 13-methyl-tetra-decanoyl-ACP  (cytosol)
   Genes: LSA_RS06010

96. 13-methyl-tetra-decanoyl-ACP:malonyl-[acyl-carrier-protein] C-acyltransferase (decarboxylating), EC 2.3.1.0
   Malonyl-acyl-carrierprotein- + 13-methyl-tetra-decanoyl-ACP => CO2 + ACP + 15-methyl-3-oxo-hexa-decanoyl-ACP  (cytosol)
   Genes: LSA_RS06060 and LSA_RS06040

97. 15-methyl-3-oxo-hexa-decanoyl-ACP:NADP+ oxidoreductase, EC 1.1.1.0
   NADPH + H+ + 15-methyl-3-oxo-hexa-decanoyl-ACP <=> NADP + 15-methyl-3-hydroxy-hexa-decanoyl-ACP  (cytosol)
   Genes: LSA_RS06045

98. 15-methyl-3-hydroxy-hexa-decanoyl-ACP hydro-lyase, EC 4.2.1.0
   15-methyl-3-hydroxy-hexa-decanoyl-ACP => H2O + 15-methyl-trans-hexa-dec-2-enoyl-ACP  (cytosol)

99. 15-methyl-trans-hexa-dec-2-enoyl-ACP:NAD+ oxidoreductase (A-specific), EC 1.3.1.0
   NADH + H+ + 15-methyl-trans-hexa-dec-2-enoyl-ACP => NAD + 15-methyl-hexa-decanoyl-ACP  (cytosol)
   Genes: LSA_RS06010

100. 4-methyl-3-oxo-pentanoyl-ACP:NADP+ oxidoreductase, EC 1.1.1.0
   NADPH + H+ + 4-methyl-3-oxo-pentanoyl-ACP <=> NADP + 4-methyl-3-hydroxy-pentanoyl-ACP  (cytosol)
   Genes: LSA_RS06045

101. 4-methyl-3-oxo-hexanoyl-ACP:NADP+ oxidoreductase, EC 1.1.1.0
   NADPH + H+ + 4-methyl-3-oxo-hexanoyl-ACP <=> NADP + 4-methyl-3-hydroxy-hexanoyl-ACP  (cytosol)
   Genes: LSA_RS06045

102. 4-methyl-3-hydroxy-hexanoyl-ACP hydro-lyase, EC 4.2.1.0
   4-methyl-3-hydroxy-hexanoyl-ACP => H2O + 4-methyl-trans-hex-2-enoyl-ACP  (cytosol)

103. 4-methyl-trans-hex-2-enoyl-ACP:NAD+ oxidoreductase (A-specific), EC 1.3.1.0
   NADH + H+ + 4-methyl-trans-hex-2-enoyl-ACP => NAD + 4-methyl-hexanoyl-ACP  (cytosol)
   Genes: LSA_RS06010

104. 4-methyl-hexanoyl-ACP:malonyl-[acyl-carrier-protein] C-acyltransferase (decarboxylating), EC 2.3.1.0
   Malonyl-acyl-carrierprotein- + 4-methyl-hexanoyl-ACP => CO2 + ACP + 6-methyl-3-oxo-octanoyl-ACP  (cytosol)
   Genes: LSA_RS06060 and LSA_RS06040

105. 6-methyl-3-oxo-octanoyl-ACP:NADP+ oxidoreductase, EC 1.1.1.0
   NADPH + H+ + 6-methyl-3-oxo-octanoyl-ACP <=> NADP + 6-methyl-3-hydroxy-octanoyl-ACP  (cytosol)
   Genes: LSA_RS06045

106. 6-methyl-3-hydroxy-octanoyl-ACP hydro-lyase, EC 4.2.1.0
   6-methyl-3-hydroxy-octanoyl-ACP => H2O + 6-methyl-trans-oct-2-enoyl-ACP  (cytosol)

107. 6-methyl-trans-oct-2-enoyl-ACP:NAD+ oxidoreductase (A-specific), EC 1.3.1.0
   NADH + H+ + 6-methyl-trans-oct-2-enoyl-ACP => NAD + 6-methyl-octanoyl-ACP  (cytosol)
   Genes: LSA_RS06010

108. 6-methyl-octanoyl-ACP:malonyl-[acyl-carrier-protein] C-acyltransferase (decarboxylating), EC 2.3.1.0
   Malonyl-acyl-carrierprotein- + 6-methyl-octanoyl-ACP => CO2 + ACP + 8-methyl-3-oxo-decanoyl-ACP  (cytosol)
   Genes: LSA_RS06060 and LSA_RS06040

109. 8-methyl-3-oxo-decanoyl-ACP:NADP+ oxidoreductase, EC 1.1.1.0
   NADPH + H+ + 8-methyl-3-oxo-decanoyl-ACP <=> NADP + 8-methyl-3-hydroxy-decanoyl-ACP  (cytosol)
   Genes: LSA_RS06045

110. 8-methyl-3-hydroxy-decanoyl-ACP hydro-lyase, EC 4.2.1.0
   8-methyl-3-hydroxy-decanoyl-ACP => H2O + 8-methyl-trans-dec-2-enoyl-ACP  (cytosol)

111. 8-methyl-trans-dec-2-enoyl-ACP:NAD+ oxidoreductase (A-specific), EC 1.3.1.0
   NADH + H+ + 8-methyl-trans-dec-2-enoyl-ACP => NAD + 8-methyl-decanoyl-ACP  (cytosol)
   Genes: LSA_RS06010

112. 8-methyl-decanoyl-ACP:malonyl-[acyl-carrier-protein] C-acyltransferase (decarboxylating), EC 2.3.1.0
   Malonyl-acyl-carrierprotein- + 8-methyl-decanoyl-ACP => CO2 + ACP + 10-methyl-3-oxo-dodecanoyl-ACP  (cytosol)
   Genes: LSA_RS06060 and LSA_RS06040

113. 10-methyl-3-oxo-dodecanoyl-ACP:NADP+ oxidoreductase, EC 1.1.1.0
   NADPH + H+ + 10-methyl-3-oxo-dodecanoyl-ACP <=> NADP + 10-methyl-3-hydroxy-dodecanoyl-ACP  (cytosol)
   Genes: LSA_RS06045

114. 10-methyl-3-hydroxy-dodecanoyl-ACP hydro-lyase, EC 4.2.1.0
   10-methyl-3-hydroxy-dodecanoyl-ACP => H2O + 10-methyl-trans-dodec-2-enoyl-ACP  (cytosol)

115. 10-methyl-trans-dodec-2-enoyl-ACP:NAD+ oxidoreductase (A-specific), EC 1.3.1.0
   NADH + H+ + 10-methyl-trans-dodec-2-enoyl-ACP => NAD + 10-methyl-dodecanoyl-ACP  (cytosol)
   Genes: LSA_RS06010

116. 10-methyl-dodecanoyl-ACP:malonyl-[acyl-carrier-protein] C-acyltransferase (decarboxylating), EC 2.3.1.0
   Malonyl-acyl-carrierprotein- + 10-methyl-dodecanoyl-ACP => CO2 + ACP + 12-methyl-3-oxo-tetra-decanoyl-ACP  (cytosol)
   Genes: LSA_RS06060 and LSA_RS06040

117. 12-methyl-3-oxo-tetra-decanoyl-ACP:NADP+ oxidoreductase, EC 1.1.1.0
   NADPH + H+ + 12-methyl-3-oxo-tetra-decanoyl-ACP <=> NADP + 12-methyl-3-hydroxy-tetra-decanoyl-ACP  (cytosol)
   Genes: LSA_RS06045

118. 12-methyl-3-hydroxy-tetra-decanoyl-ACP hydro-lyase, EC 4.2.1.0
   12-methyl-3-hydroxy-tetra-decanoyl-ACP => H2O + 12-methyl-trans-tetra-dec-2-enoyl-ACP  (cytosol)

119. 12-methyl-trans-tetra-dec-2-enoyl-ACP:NAD+ oxidoreductase (A-specific), EC 1.3.1.0
   NADH + H+ + 12-methyl-trans-tetra-dec-2-enoyl-ACP => NAD + 12-methyl-tetra-decanoyl-ACP  (cytosol)
   Genes: LSA_RS06010

120. 12-methyl-tetra-decanoyl-ACP:malonyl-[acyl-carrier-protein] C-acyltransferase (decarboxylating), EC 2.3.1.0
   Malonyl-acyl-carrierprotein- + 12-methyl-tetra-decanoyl-ACP => CO2 + ACP + 14-methyl-3-oxo-hexa-decanoyl-ACP  (cytosol)
   Genes: LSA_RS06060 and LSA_RS06040

121. 14-methyl-3-oxo-hexa-decanoyl-ACP:NADP+ oxidoreductase, EC 1.1.1.0
   NADPH + H+ + 14-methyl-3-oxo-hexa-decanoyl-ACP <=> NADP + 14-methyl-3-hydroxy-hexa-decanoyl-ACP  (cytosol)
   Genes: LSA_RS06045

122. 14-methyl-3-hydroxy-hexa-decanoyl-ACP hydro-lyase, EC 4.2.1.0
   14-methyl-3-hydroxy-hexa-decanoyl-ACP => H2O + 14-methyl-trans-hexa-dec-2-enoyl-ACP  (cytosol)

123. 14-methyl-trans-hexa-dec-2-enoyl-ACP:NAD+ oxidoreductase (A-specific), EC 1.3.1.0
   NADH + H+ + 14-methyl-trans-hexa-dec-2-enoyl-ACP => NAD + 14-methyl-hexa-decanoyl-ACP  (cytosol)
   Genes: LSA_RS06010

124. DNA replication
   => DNA replication  (cytosol)
   Genes: LSA_RS03760 and LSA_RS04805 and LSA_RS03035 and LSA_RS00010 and LSA_RS03280 and LSA_RS00030 and LSA_RS05505 and LSA_RS02395 and LSA_RS03635 and LSA_RS03610 and LSA_RS04020 and LSA_RS02350 and LSA_RS03615 and LSA_RS03340 and LSA_RS03690 and LSA_RS00005 and LSA_RS00025 and LSA_RS03785 and LSA_RS00040 and LSA_RS05500 and LSA_RS03735 and LSA_RS07260 and LSA_RS03730

125. aminopeptidase, EC 3.4.13.18
   H2O + gly-asp-L <=> Glycine + L-Aspartate  (cytosol)
   Genes: LSA_RS01380

126. Gly-Phe aminopeptidase, EC 3.4.11.2
   H2O + Gly-Phe <=> Glycine + L-Phenylalanine  (cytosol)
   Genes: LSA_RS01380

127. aminopeptidase, EC 3.4.13.18
   H2O + L-alanylglycine <=> Glycine + L-Alanine  (cytosol)
   Genes: LSA_RS01380

128. Gly-Try aminopeptidase, EC 3.4.11.2
   H2O + Gly-Tyr <=> Glycine + L-Tyrosine  (cytosol)
   Genes: LSA_RS01380

129. aminopeptidase, EC 3.4.13.18
   H2O + Gly-Gln <=> Glycine + L-Glutamine  (cytosol)
   Genes: LSA_RS01380

130. Gly-Cys aminopeptidase, EC 3.4.11.2
   H2O + Gly-Cys <=> Glycine + L-Cysteine  (cytosol)
   Genes: LSA_RS01380

131. methionyl aminopeptidase
   H2O + gly-glu-L <=> L-Glutamate + Glycine  (cytosol)
   Genes: LSA_RS01380

132. 10-Formyltetrahydrofolate:L-glutamate ligase (ADP-forming), EC 6.3.2.12, 6.3.2.17
   ATP + L-Glutamate + 10-Formyltetrahydrofolate => ADP + Phosphate + H+ + 10-Formyl-THF-L-glutamate  (cytosol)
   Genes: LSA_RS04560

133. methionyl aminopeptidase
   H2O + ala-L-glu-L <=> L-Glutamate + L-Alanine  (cytosol)
   Genes: LSA_RS01380

134. 4-Hydroxy-L-glutamate:2-oxoglutarate aminotransferase, EC 2.6.1.23
   2-Oxoglutarate + 4-Hydroxy-L-glutamate <=> L-Glutamate + 4-Hydroxy-2-oxoglutarate  (cytosol)
   Genes: LSA_RS01145 and LSA_RS00440 and LSA_RS04190

135. methionyl aminopeptidase
   H2O + ala-L-Thr-L <=> L-Alanine + L-Threonine  (cytosol)
   Genes: LSA_RS01380

136. aminopeptidase, EC 3.4.13.18
   H2O + Ala-Gln <=> L-Alanine + L-Glutamine  (cytosol)
   Genes: LSA_RS01380

137. aminopeptidase, EC 3.4.13.18
   H2O + ala-L-asp-L <=> L-Alanine + L-Aspartate  (cytosol)
   Genes: LSA_RS01380

138. aminopeptidase, EC 3.4.13.18
   H2O + Ala-His <=> L-Alanine + L-Histidine  (cytosol)
   Genes: LSA_RS01380

139. methionyl aminopeptidase
   H2O + H+ + met-L-ala-L <=> L-Alanine + L-Methionine  (cytosol)
   Genes: LSA_RS01380

140. aminopeptidase, EC 3.4.13.18
   H2O + Gly-Met <=> Glycine + L-Methionine  (cytosol)
   Genes: LSA_RS01380

141. Gly-Leu aminopeptidase, EC 3.4.11.2
   H2O + Gly-Leu <=> Glycine + L-Leucine  (cytosol)
   Genes: LSA_RS01380

142. methionyl aminopeptidase
   H2O + gly-asn-L <=> Glycine + L-Asparagine  (cytosol)
   Genes: LSA_RS01380

143. para-aminobenzoate synthetase component II
   L-Glutamine + Chorismate => Pyruvate + L-Glutamate + H+ + ABEE  (cytosol)

144. methyisocitrate lyase, mitochondrial, EC 4.1.3.30
   Pyruvate + Succinate => 2-Methylcitrate  (cytosol)

145. isopentadecanoyl-lipoteichoic acid synthesis (n=24), linked, glucose substituted, EC 2.4.1.52
   24 UDP-glucose + Isopentadecanoyllipoteichoic acid (n=24), linked, unsubstituted <=> 24 UDP + Isopentadecanoyllipoteichoic acid (n=24), linked, glucose substituted  (cytosol)
   Genes: LSA_RS00820

146. NAD kinase (dTTP), EC 2.7.1.23
   NAD + TTP <=> NADP + H+ + dTDP  (cytosol)
   Genes: LSA_RS05070

147. methionyl aminopeptidase
   H2O + gly-pro-L => Glycine + L-Proline  (cytosol)
   Genes: LSA_RS01380

148. NCAIR synthetase and NCAIR mutase
   ATP + H2CO3 + AIR => ADP + Phosphate + H+ + 5'-Phosphoribosyl-4-carboxy-5-aminoimidazole  (cytosol)
   Genes: LSA_RS05510

149. 14-methyl-trans-pentadec-2-enoyl-ACP:NAD+ oxidoreductase (A-specific), EC 1.3.1.0
   NADH + H+ + 14-methyl-trans-pentadec-2-enoyl-ACP => NAD + 14-methyl-pentadecanoyl-ACP  (cytosol)
   Genes: LSA_RS06010

150. Acetyl-CoA:carbon-dioxide ligase (ADP-forming), EC 6.4.1.2
   Acetyl-CoA + Carboxybiotin-carboxyl-carrier protein => Malonyl-CoA + Holo-[carboxylase]  (cytosol)
   Genes: LSA_RS06015 and LSA_RS06020

151. 10-methyl-trans-undec-2-enoyl-ACP:NAD+ oxidoreductase (A-specific), EC 1.3.1.0
   NADH + H+ + 10-methyl-trans-undec-2-enoyl-ACP => NAD + 10-methyl-undecanoyl-ACP  (cytosol)
   Genes: LSA_RS06010

152. 10-methyl-undecanoyl-ACP:malonyl-[acyl-carrier-protein] C-acyltransferase (decarboxylating), EC 2.3.1.0
   Malonyl-acyl-carrierprotein- + 10-methyl-undecanoyl-ACP => CO2 + ACP + 12-methyl-3-oxo-tridecanoyl-ACP  (cytosol)
   Genes: LSA_RS06060 and LSA_RS06040

153. 12-methyl-3-oxo-tridecanoyl-ACP:NADP+ oxidoreductase, EC 1.1.1.0
   NADPH + H+ + 12-methyl-3-oxo-tridecanoyl-ACP <=> NADP + 12-methyl-3-hydroxy-tridecanoyl-ACP  (cytosol)
   Genes: LSA_RS06045

154. 6-methyl-trans-hept-2-enoyl-ACP:NAD+ oxidoreductase (A-specific), EC 1.3.1.0
   NADH + H+ + 6-methyl-trans-hept-2-enoyl-ACP => NAD + 6-methyl-heptanoyl-ACP  (cytosol)
   Genes: LSA_RS06010

155. 6-methyl-heptanoyl-ACP:malonyl-[acyl-carrier-protein] C-acyltransferase (decarboxylating), EC 2.3.1.0
   Malonyl-acyl-carrierprotein- + 6-methyl-heptanoyl-ACP => CO2 + ACP + 8-methyl-3-oxo-nonanoyl-ACP  (cytosol)
   Genes: LSA_RS06060 and LSA_RS06040

156. 8-methyl-3-oxo-nonanoyl-ACP:NADP+ oxidoreductase, EC 1.1.1.0
   NADPH + H+ + 8-methyl-3-oxo-nonanoyl-ACP <=> NADP + 8-methyl-3-hydroxy-nonanoyl-ACP  (cytosol)
   Genes: LSA_RS06045

157. guanylate kinase (GMP:dATP)
   H+ + dATP + GMP <=> GDP + dADP  (cytosol)
   Genes: LSA_RS01510 and LSA_RS03265

158. Isomaltose 6-alpha-D-glucanohydrolase, EC 3.2.1.10
   H2O + Brachiose => 2 D-Glucose  (cytosol)
   Genes: LSA_RS00880

159. RNA transcription
   => RNA transcription  (cytosol)
   Genes: LSA_RS03375 and LSA_RS06795 and LSA_RS04010 and LSA_RS03680 and LSA_RS00075 and LSA_RS05580 and LSA_RS03780 and LSA_RS05755 and LSA_RS00080 and LSA_RS03335 and LSA_RS05750

160. aminopeptidase, EC 3.4.13.18
   H2O + Ala-Leu => L-Alanine + L-Leucine  (cytosol)
   Genes: LSA_RS01380

161. myristoyl-lipoteichoic acid synthesis (n=24), linked, glucose substituted, EC 2.4.1.52
   24 UDP-glucose + Myristoyllipoteichoic acid (n=24), linked, unsubstituted <=> 24 UDP + Myristoyllipoteichoic acid (n=24), linked, glucose substituted  (cytosol)
   Genes: LSA_RS00820

162. Protein biosynthesis
   => Protein biosynthesis  (cytosol)
   Genes: LSA_RS05640 and LSA_RS04065 and LSA_RS05585 and LSA_RS05615 and LSA_RS05480 and LSA_RS05575 and LSA_RS03105 and LSA_RS05695 and LSA_RS03380 and LSA_RS04145 and LSA_RS05545 and LSA_RS02295 and LSA_RS02290 and LSA_RS02000 and LSA_RS03790 and LSA_RS03830 and LSA_RS05630 and LSA_RS05675 and LSA_RS05680 and LSA_RS03140 and LSA_RS05490 and LSA_RS04565 and LSA_RS05715 and LSA_RS05650 and LSA_RS02735 and LSA_RS03160 and LSA_RS03285 and LSA_RS03795 and LSA_RS02110 and LSA_RS05730 and LSA_RS05665 and LSA_RS05690 and LSA_RS03040 and LSA_RS03055 and LSA_RS05595 and LSA_RS05645 and LSA_RS04800 and LSA_RS02270 and LSA_RS02245 and LSA_RS05670 and LSA_RS01295 and LSA_RS02085 and LSA_RS05655 and LSA_RS05660 and LSA_RS04795 and LSA_RS01920 and LSA_RS05700 and LSA_RS00910 and LSA_RS03310 and LSA_RS04455 and LSA_RS03215 and LSA_RS03050 and LSA_RS02935 and LSA_RS04585 and LSA_RS05725 and LSA_RS02240 and LSA_RS05635 and LSA_RS02870 and LSA_RS01890 and LSA_RS05710 and LSA_RS05620 and LSA_RS03205 and LSA_RS06800 and LSA_RS05845 and LSA_RS04970 and LSA_RS05485 and LSA_RS03855 and LSA_RS05590 and LSA_RS05685 and LSA_RS05705 and LSA_RS03360 and LSA_RS02300 and LSA_RS00045 and LSA_RS05550 and LSA_RS00055 and LSA_RS00035 and LSA_RS05625 and LSA_RS03135

163. Maltodextrin glucosidase (dextrin)
   5 H2O + Dextrin => 6 D-Glucose  (cytosol)
   Genes: LSA_RS00880

164. anteisopentadecanoyl-lipoteichoic acid synthesis (n=24), linked, glucose substituted, EC 2.4.1.52
   24 UDP-glucose + Anteisopentadecanoyllipoteichoic acid (n=24), linked, unsubstituted <=> 24 UDP + Anteisopentadecanoyllipoteichoic acid (n=24), linked, glucose substituted  (cytosol)
   Genes: LSA_RS00820

165. ATP:D-fructose 6-phosphotransferase, EC 2.7.1.1, 2.7.1.4
   ATP + D-Fructose <=> ADP + H+ + D-fructose-6-phosphate  (cytosol)
   Genes: LSA_RS02850

166. D-mannose-6-phosphate aldose-ketose-isomerase, EC 5.3.1.8
   D-mannose-6-phosphate <=> D-fructose-6-phosphate  (cytosol)
   Genes: LSA_RS06550

167. D-glucose-6-phosphate aldose-ketose-isomerase, EC 5.3.1.9
   D-glucose-6-phosphate <=> D-fructose-6-phosphate  (cytosol)
   Genes: LSA_RS02855

168. citrate oxaloacetate-lyase (forming acetate from the pro-S carboxymethyl group of citrate), EC 4.1.3.6
   Citrate <=> Acetate + Oxaloacetate  (cytosol)
   Genes: LSA_RS06520 or LSA_RS06515 or LSA_RS06525

169. 3-Oxooctodecanoyl-ACP:malonyl-[acyl-carrier-protein] C-acyltransferase (decarboxylating), EC 2.3.1.0
   hexadecanoyl-acp + Malonyl-acyl-carrierprotein- => CO2 + ACP + 3-Oxooctodecanoyl-ACP  (cytosol)
   Genes: LSA_RS06060 and LSA_RS06040

170. 3-Hydroxyoctodecanoyl-ACP:NADP+ oxidoreductase, EC 1.1.1.0
   NADPH + H+ + 3-Oxooctodecanoyl-ACP <=> NADP + 3-Hydroxyoctodecanoyl-ACP  (cytosol)
   Genes: LSA_RS06045

171. rxn04132
   H2O + 5-Hydroxyisourate => CO2 + H+ + (R)-Allantoin  (cytosol)

172. isotetradecanoyl-lipoteichoic acid synthesis (n=24), linked, glucose substituted, EC 2.4.1.52
   24 UDP-glucose + Isotetradecanoyllipoteichoic acid (n=24), linked, unsubstituted <=> 24 UDP + Isotetradecanoyllipoteichoic acid (n=24), linked, glucose substituted  (cytosol)
   Genes: LSA_RS00820

173. 4-methyl-trans-pent-2-enoyl-ACP:NAD+ oxidoreductase (A-specific), EC 1.3.1.0
   NADH + H+ + 4-methyl-trans-pent-2-enoyl-ACP => NAD + 4-methyl-pentanoyl-ACP  (cytosol)
   Genes: LSA_RS06010

174. 4-methyl-pentanoyl-ACP:malonyl-[acyl-carrier-protein] C-acyltransferase (decarboxylating), EC 2.3.1.0
   Malonyl-acyl-carrierprotein- + 4-methyl-pentanoyl-ACP => CO2 + ACP + 6-methyl-3-oxo-heptanoyl-ACP  (cytosol)
   Genes: LSA_RS06060 and LSA_RS06040

175. 6-methyl-3-oxo-heptanoyl-ACP:NADP+ oxidoreductase, EC 1.1.1.0
   NADPH + H+ + 6-methyl-3-oxo-heptanoyl-ACP <=> NADP + 6-methyl-3-hydroxy-heptanoyl-ACP  (cytosol)
   Genes: LSA_RS06045

176. 12-methyl-trans-tridec-2-enoyl-ACP:NAD+ oxidoreductase (A-specific), EC 1.3.1.0
   NADH + H+ + 12-methyl-trans-tridec-2-enoyl-ACP => NAD + 12-methyl-tridecanoyl-ACP  (cytosol)
   Genes: LSA_RS06010

177. 12-methyl-tridecanoyl-ACP:malonyl-[acyl-carrier-protein] C-acyltransferase (decarboxylating), EC 2.3.1.0
   Malonyl-acyl-carrierprotein- + 12-methyl-tridecanoyl-ACP => CO2 + ACP + 14-methyl-3-oxo-pentadecanoyl-ACP  (cytosol)
   Genes: LSA_RS06060 and LSA_RS06040

178. 14-methyl-3-oxo-pentadecanoyl-ACP:NADP+ oxidoreductase, EC 1.1.1.0
   NADPH + H+ + 14-methyl-3-oxo-pentadecanoyl-ACP <=> NADP + 14-methyl-3-hydroxy-pentadecanoyl-ACP  (cytosol)
   Genes: LSA_RS06045

179. glycerol-3-phosphate: acyl-coa acyltransferase (16:0), EC 2.3.1.15
   H+ + Glycerol-3-phosphate + Palmitoyl-CoA => CoA + 1-hexadecanoyl-sn-glycerol 3-phosphate  (cytosol)
   Genes: LSA_RS03330 and LSA_RS03620

180. palmitoyl-1-acylglycerol-3-phosphate O-acyltransferase, EC 2.3.1.51
   Palmitoyl-CoA + 1-hexadecanoyl-sn-glycerol 3-phosphate => CoA + 1,2-dihexadecanoyl-sn-glycerol 3-phosphate  (cytosol)
   Genes: LSA_RS04080

181. isohexadecanoyl-lipoteichoic acid synthesis (n=24), linked, glucose substituted, EC 2.4.1.52
   24 UDP-glucose + Isohexadecanoyllipoteichoic acid (n=24), linked, unsubstituted <=> 24 UDP + Isohexadecanoyllipoteichoic acid (n=24), linked, glucose substituted  (cytosol)
   Genes: LSA_RS00820

182. 8-methyl-trans-non-2-enoyl-ACP:NAD+ oxidoreductase (A-specific), EC 1.3.1.0
   NADH + H+ + 8-methyl-trans-non-2-enoyl-ACP => NAD + 8-methyl-nonanoyl-ACP  (cytosol)
   Genes: LSA_RS06010

183. 8-methyl-nonanoyl-ACP:malonyl-[acyl-carrier-protein] C-acyltransferase (decarboxylating), EC 2.3.1.0
   Malonyl-acyl-carrierprotein- + 8-methyl-nonanoyl-ACP => CO2 + ACP + 10-methyl-3-oxo-undecanoyl-ACP  (cytosol)
   Genes: LSA_RS06060 and LSA_RS06040

184. 10-methyl-3-oxo-undecanoyl-ACP:NADP+ oxidoreductase, EC 1.1.1.0
   NADPH + H+ + 10-methyl-3-oxo-undecanoyl-ACP <=> NADP + 10-methyl-3-hydroxy-undecanoyl-ACP  (cytosol)
   Genes: LSA_RS06045

185. CDP-glycerol:poly(glycerophosphate) glycerophosphotransferase, EC 2.7.8.12
   45 CDPglycerol + N-Acetyl-beta-D-mannosaminyl-1,4-N-acetyl-D- glucosaminyldiphosphoundecaprenol <=> 45 CMP + 45 H+ + Prenol-45n teichoic acid  (cytosol)
   Genes: LSA_RS03845

186. Poly(glycerol-phosphate) alpha-glucosyltransferase, EC 2.4.1.52
   45 UDP-glucose + Prenol-45n teichoic acid <=> 45 UDP + Prenol-45n teichoic acid-glucose substituted  (cytosol)
   Genes: LSA_RS00820

187. D-alanine-poly(phosphoribitol) ligase, EC 6.1.1.13
   45 ATP + 45 D-Alanine + Prenol-45n teichoic acid => 45 PPi + 45 AMP + 90 H+ + Prenol-45n teichoic acid-alanine substituted  (cytosol)

188. rxn04133
   H2O + 5-Hydroxyisourate => CO2 + H+ + Allantoin  (cytosol)

189. trans-Octodec-2-enoyl-ACP:NAD+ oxidoreductase (A-specific), EC 1.3.1.0
   NADH + H+ + trans-Octodec-2-enoyl-ACP => NAD + Octodecanoyl-ACP  (cytosol)
   Genes: LSA_RS06010

190. Allantoin amidohydrolase, EC 3.5.2.5
   Allantoate => H2O + Allantoin  (cytosol)

191. 4-hydroxy-benzyl-alcohol dehydrogenase
   NAD + 4-Hydroxy-benzylalcohol => NADH + H+ + p-Hydroxybenzaldehyde  (cytosol)

192. rxn00050, EC 1.14.13.-
   2 Hydantoin-propionate => O2 + 2 H+ + 2 4-Imidazolone-5-propanoate  (cytosol)

193. coproporphyrinogen oxidase
   2 O2 + 2 H+ + CoproporphyrinogenIII => 2 CO2 + 2 H2O2 + ProtoporphyrinogenIX  (cytosol)

194. menaquinone biosynthesis protein-related, EC 2.5.1.64, 4.1.1.71, 4.1.3.-
   2-Oxoglutarate + H+ + Isochorismate => CO2 + Pyruvate + SHCHC  (cytosol)

195. TECA4S
   H2O + 30 UDP-glucose + 30 UDP-N-acetyl-D-galactosamine => 30 UDP + 30 H+ + 30 UMP + tcam  (cytosol)

196. citrate hydroxymutase, EC 4.2.1.3
   Citrate => Isocitrate  (cytosol)

197. stearoyl-UDP-glucosyltransferase (monoglucosyl)
   UDP-glucose + 1,2-Diacyl-sn-glycerol dioctadecanoyl => UDP + Monoglucosyl-1,2 distearoylglycerol  (cytosol)

198. stearoyl-UDP-glucosyltransferase (diglucosyl)
   UDP-glucose + Monoglucosyl-1,2 distearoylglycerol => UDP + Diglucosyl-1,2 distearoylglycerol  (cytosol)

199. stearoyl-lipoteichoic acid synthesis (n=24), linked, unsubstituted, EC 2.7.8.12
   24 CDPglycerol + Diglucosyl-1,2 distearoylglycerol => 24 CMP + 24 H+ + Stearoyllipoteichoic acid (n=24), linked, unsubstituted  (cytosol)

200. stearoyl-lipoteichoic acid synthesis (n=24), linked, glucose substituted, EC 2.4.1.52
   24 UDP-glucose + Stearoyllipoteichoic acid (n=24), linked, unsubstituted <=> 24 UDP + Stearoyllipoteichoic acid (n=24), linked, glucose substituted  (cytosol)
   Genes: LSA_RS00820

201. stearoyl-lipoteichoic acid synthesis (n=24), unlinked, D-alanine substituted
   24 ATP + 24 D-Alanine + Stearoyllipoteichoic acid (n=24), linked, unsubstituted => 24 PPi + 24 AMP + 48 H+ + Stearoyllipoteichoic acid (n=24), linked, D-alanine substituted  (cytosol)

202. stearoyl-lipoteichoic acid synthesis (n=24), linked, N-acetylglucosamine substituted, EC 2.7.8.-
   24 UDP-N-acetylglucosamine + Stearoyllipoteichoic acid (n=24), linked, unsubstituted => 24 UDP + Stearoyllipoteichoic acid (n=24), linked, N-acetyl-D-glucosamine  (cytosol)

203. L-Arginine,NADPH:oxygen oxidoreductase (nitric-oxide-forming), EC 1.14.13.39
   2 H2O + NADP + H+ + 2 Citrulline + 2 NO => NADPH + 3 O2 + 2 L-Arginine  (cytosol)

204. rxn12008, EC 2.5.1.-
   Isopentenyldiphosphate + all-trans-Heptaprenyl diphosphate => PPi + H+ + Farnesylfarnesylgeraniol  (cytosol)

205. 2-octaprenyl-6-methoxyphenol hydroxylase
   O2 + 2-Octaprenyl-6-methoxyphenol => H2O + 2-Octaprenyl-6-methoxy-1,4-benzoquinone  (cytosol)

206. 2-octaprenylphenol hydroxylase
   O2 + 2 2-Octaprenylphenol => 2 2-Octaprenyl-6-hydroxyphenol  (cytosol)

207. Nitrogen:(NAD) oxidoreductase (N2O-forming), EC 1.7.99.6
   H2O + NAD + N2 => NADH + H+ + Nitrous oxide  (cytosol)

208. (S)-2-methylbutanoyl-CoA:oxygen 2,3-oxidoreductase, EC 1.3.99.2
   2 H2O + 2 Tiglyl-CoA => O2 + 2 2-Methylbutyryl-CoA  (cytosol)

209. peptide-methionine:thioredoxin-disulfide S-oxidoreductase, EC 1.8.4.12
   H2O + trdox + Peptide-L-methionine <=> trdrd + Peptide-L-methionine (R)-S-oxide  (cytosol)
   Genes: LSA_RS03600

210. hydrogen peroxide reductase (thioredoxin), EC 1.11.1.-
   H2O2 + trdrd => 2 H2O + trdox  (cytosol)
   Genes: LSA_RS04425 and LSA_RS01260

211. acetyl-phosphate ammonia:thioredoxin disulfide oxidoreductase(glycine-forming), EC 1.21.4.2
   H2O + NH3 + Acetylphosphate + trdox => Phosphate + Glycine + H+ + trdrd  (cytosol)